Pathway: Nucleotide metabolism - Candidatus Kinetoplastidibacterium desouzai
KEGG pathway kde01232
Organism: Candidatus Kinetoplastidibacterium desouzai (Prokaryotes > Bacteria > Betaproteobacteria > Kinetoplastidibacterium)
Projected from a reference pathway through KEGG orthologs, so not all of it need apply to this organism.
Class: Pathway map

Deoxyribonucleotide biosynthesis, ADP/GDP/CDP/UDP => dATP/dGTP/dCTP/dUTP (module M00053, complete in this genome)
Step 1: ADP => dADP. dADP + Thioredoxin disulfide + H2O <=> Thioredoxin + ADP (R02017, EC 1.17.4.1). Catalysed by ribonucleoside-diphosphate reductase alpha chain: CDSE_0041; ribonucleoside-diphosphate reductase beta chain: CDSE_0042.
Step 2: dADP <=> dATP. ATP + dADP <=> ADP + dATP (R01137, EC 2.7.4.6). Catalysed by nucleoside-diphosphate kinase: CDSE_0659.
Step 3: New starting compound: GDP => dGDP. dGDP + Thioredoxin disulfide + H2O <=> GDP + Thioredoxin (R02019, EC 1.17.4.1). Catalysed by ribonucleoside-diphosphate reductase alpha chain: CDSE_0041; ribonucleoside-diphosphate reductase beta chain: CDSE_0042.
Step 4: dGDP <=> dGTP. ATP + dGDP <=> ADP + dGTP (R01857, EC 2.7.4.6). Catalysed by nucleoside-diphosphate kinase: CDSE_0659.
Step 5: New starting compound: CDP => dCDP. dCDP + Thioredoxin disulfide + H2O <=> Thioredoxin + CDP (R02024, EC 1.17.4.1). Catalysed by ribonucleoside-diphosphate reductase alpha chain: CDSE_0041; ribonucleoside-diphosphate reductase beta chain: CDSE_0042.
Step 6: dCDP <=> dCTP. ATP + dCDP <=> ADP + dCTP (R02326, EC 2.7.4.6). Catalysed by nucleoside-diphosphate kinase: CDSE_0659.
Step 7: New starting compound: UDP <=> dUDP. dUDP + Thioredoxin disulfide + H2O <=> Thioredoxin + UDP (R02018, EC 1.17.4.1). Catalysed by ribonucleoside-diphosphate reductase alpha chain: CDSE_0041; ribonucleoside-diphosphate reductase beta chain: CDSE_0042.
Step 8: dUDP <=> dUTP. ATP + dUDP <=> ADP + dUTP (R02331, EC 2.7.4.6). Catalysed by nucleoside-diphosphate kinase: CDSE_0659.

Pyrimidine deoxyribonucleotide biosynthesis, UDP => dTTP (module M00938, complete in this genome)
Step 1: UDP <=> dUDP. Reaction R02018 (CDSE_0041, CDSE_0042), as in step 7 of module M00053.
Step 2: dUDP <=> dUTP. Reaction R02331 (CDSE_0659), as in step 8 of module M00053.
Step 3: dUTP => dUMP. dUTP + H2O <=> dUMP + Diphosphate (R02100, EC 3.6.1.23). Catalysed by dUTP diphosphatase: CDSE_0467.
Step 4: dUMP => dTMP. dUMP + 5,10-Methylenetetrahydrofolate <=> Dihydrofolate + dTMP (R02101, EC 2.1.1.45). Catalysed by thymidylate synthase: CDSE_0306.
Step 5: dTMP => dTDP. ATP + dTMP <=> ADP + dTDP (R02094, EC 2.7.4.9). Catalysed by dTMP kinase: CDSE_0593.
Step 6: dTDP <=> dTTP. ATP + dTDP <=> ADP + dTTP (R02093, EC 2.7.4.6). Catalysed by nucleoside-diphosphate kinase: CDSE_0659.

Guanine ribonucleotide biosynthesis, IMP => GDP,GTP (module M00050, complete in this genome)
Step 1: IMP => Xanthosine 5'-phosphate. IMP + NAD+ + H2O <=> Xanthosine 5'-phosphate + NADH + H+ (R01130, EC 1.1.1.205). Catalysed by IMP dehydrogenase: CDSE_0600.
Step 2: Xanthosine 5'-phosphate => GMP. ATP + Xanthosine 5'-phosphate + Ammonia <=> AMP + Diphosphate + GMP (R01230, EC 6.3.5.2). Catalysed by GMP synthase (glutamine-hydrolysing): CDSE_0599. Alternatively: ATP + Xanthosine 5'-phosphate + L-Glutamine + H2O <=> AMP + Diphosphate + GMP + L-Glutamate (R01231, EC 6.3.5.2). Catalysed by GMP synthase (glutamine-hydrolysing): CDSE_0599.
Step 3: GMP <=> GDP. ATP + GMP <=> ADP + GDP (R00332, EC 2.7.4.8). Catalysed by guanylate kinase: CDSE_0526.
Step 4: GDP <=> GTP. ATP + GDP <=> ADP + GTP (R00330, EC 2.7.4.6). Catalysed by nucleoside-diphosphate kinase: CDSE_0659.

Pyrimidine ribonucleotide biosynthesis, UMP => UDP/UTP,CDP/CTP (module M00052, complete in this genome)
Step 1: UMP <=> UDP. ATP + UMP <=> ADP + UDP (R00158, EC 2.7.4.22). Catalysed by uridylate kinase: CDSE_0571.
Step 2: UDP <=> UTP. ATP + UDP <=> ADP + UTP (R00156, EC 2.7.4.6). Catalysed by nucleoside-diphosphate kinase: CDSE_0659.
Step 3: UTP => CTP. ATP + UTP + Ammonia <=> ADP + Orthophosphate + CTP (R00571, EC 6.3.4.2). Catalysed by CTP synthase: CDSE_0720. Alternatively: ATP + UTP + L-Glutamine + H2O <=> ADP + Orthophosphate + CTP + L-Glutamate (R00573, EC 6.3.4.2). Catalysed by CTP synthase: CDSE_0720.
Step 4: CTP <=> CDP. ATP + CDP <=> ADP + CTP (R00570, EC 2.7.4.6). Catalysed by nucleoside-diphosphate kinase: CDSE_0659.

Adenine ribonucleotide biosynthesis, IMP => ADP,ATP (module M00049, complete in this genome)
Step 1: IMP => N6-(1,2-Dicarboxyethyl)-AMP. GTP + IMP + L-Aspartate <=> GDP + Orthophosphate + N6-(1,2-Dicarboxyethyl)-AMP (R01135, EC 6.3.4.4). Catalysed by adenylosuccinate synthase: CDSE_0644.
Step 2: N6-(1,2-Dicarboxyethyl)-AMP => AMP. N6-(1,2-Dicarboxyethyl)-AMP <=> Fumarate + AMP (R01083, EC 4.3.2.2). Catalysed by adenylosuccinate lyase: CDSE_0618.
Step 3: AMP <=> ADP. ATP + AMP <=> 2 ADP (R00127, EC 2.7.4.3). Catalysed by adenylate kinase: CDSE_0531.
Step 4: ADP <=> ATP. ATP + NDP <=> ADP + Nucleoside triphosphate (R00331, EC 2.7.4.6). Catalysed by nucleoside-diphosphate kinase: CDSE_0659.

Further reactions
- IMP => Inosine. IMP + H2O <=> Inosine + Orthophosphate (R01126, EC 3.1.3.5). Catalysed by 5'/3'-nucleotidase: CDSE_0507.
- AMP => Adenosine. AMP + H2O <=> Adenosine + Orthophosphate (R00183, EC 3.1.3.5). Catalysed by 5'/3'-nucleotidase: CDSE_0507.
- GMP => Guanosine. GMP + H2O <=> Guanosine + Orthophosphate (R01227, EC 3.1.3.5). Catalysed by 5'/3'-nucleotidase: CDSE_0507.
- AMP => Adenine. AMP + H2O <=> Adenine + D-Ribose 5-phosphate (R00182, EC 3.2.2.4). Catalysed by AMP nucleosidase: CDSE_0527.
- dGTP => Deoxyguanosine. dGTP + H2O <=> Deoxyguanosine + Triphosphate (R01856, EC 3.1.5.1). Catalysed by dGTPase: CDSE_0142.
- dGMP => Deoxyguanosine. dGMP + H2O <=> Deoxyguanosine + Orthophosphate (R01968, EC 3.1.3.5). Catalysed by 5'/3'-nucleotidase: CDSE_0507.
- dGMP <=> dGDP. ATP + dGMP <=> ADP + dGDP (R02090, EC 2.7.4.8). Catalysed by guanylate kinase: CDSE_0526.
- UMP => Uridine. UMP + H2O <=> Uridine + Orthophosphate (R00963, EC 3.1.3.5). Catalysed by 5'/3'-nucleotidase: CDSE_0507.
- CMP => Cytidine. CMP + H2O <=> Cytidine + Orthophosphate (R00511, EC 3.1.3.5). Catalysed by 5'/3'-nucleotidase: CDSE_0507.
- CMP <=> CDP. ATP + CMP <=> ADP + CDP (R00512, EC 2.7.4.25). Catalysed by CMP/dCMP kinase: CDSE_0697.
- dUMP => dUDP. ATP + dUMP <=> ADP + dUDP (R02098, EC 2.7.4.9). Catalysed by dTMP kinase: CDSE_0593.
- dUMP => Deoxyuridine. dUMP + H2O <=> Deoxyuridine + Orthophosphate (R02102, EC 3.1.3.5). Catalysed by 5'/3'-nucleotidase: CDSE_0507.
- dCMP => Deoxycytidine. dCMP + H2O <=> Deoxycytidine + Orthophosphate (R01664, EC 3.1.3.5). Catalysed by 5'/3'-nucleotidase: CDSE_0507.
- dCMP <=> dCDP. ATP + dCMP <=> ADP + dCDP (R01665, EC 2.7.4.25). Catalysed by CMP/dCMP kinase: CDSE_0697.
- dCTP => dUTP. dCTP + H2O <=> dUTP + Ammonia (R02325, EC 3.5.4.13). Catalysed by dCTP deaminase: CDSE_0303.
- dTMP => Thymidine. dTMP + H2O <=> Thymidine + Orthophosphate (R01569, EC 3.1.3.5). Catalysed by 5'/3'-nucleotidase: CDSE_0507.
- Xanthosine 5'-phosphate => Xanthosine. Xanthosine 5'-phosphate + H2O <=> Xanthosine + Orthophosphate (R02719, EC 3.1.3.5). Catalysed by 5'/3'-nucleotidase: CDSE_0507.
- XTP => Xanthosine 5'-phosphate. XTP + H2O <=> Xanthosine 5'-phosphate + Diphosphate (R02720, EC 3.6.1.66). Catalysed by XTP/dITP diphosphohydrolase: CDSE_0611.
- dIDP <=> dITP. ATP + dIDP <=> ADP + dITP (R03530, EC 2.7.4.6). Catalysed by nucleoside-diphosphate kinase: CDSE_0659.
- dITP => 2'-Deoxyinosine 5'-phosphate. dITP + H2O <=> 2'-Deoxyinosine 5'-phosphate + Diphosphate (R03531, EC 3.6.1.66). Catalysed by XTP/dITP diphosphohydrolase: CDSE_0611.
- 2'-Deoxyinosine 5'-phosphate => Deoxyinosine. 2'-Deoxyinosine 5'-phosphate + H2O <=> Deoxyinosine + Orthophosphate (R12958, EC 3.1.3.5). Catalysed by 5'/3'-nucleotidase: CDSE_0507.
- IDP <=> ITP. ATP + IDP <=> ADP + ITP (R00722, EC 2.7.4.6). Catalysed by nucleoside-diphosphate kinase: CDSE_0659.
- dAMP <=> dADP. ATP + dAMP <=> ADP + dADP (R01547, EC 2.7.4.3). Catalysed by adenylate kinase: CDSE_0531.
- dAMP => Deoxyadenosine. dAMP + H2O <=> Deoxyadenosine + Orthophosphate (R02088, EC 3.1.3.5). Catalysed by 5'/3'-nucleotidase: CDSE_0507.

Modules complete in this genome
- Adenine ribonucleotide biosynthesis, IMP => ADP,ATP (M00049)
- Guanine ribonucleotide biosynthesis, IMP => GDP,GTP (M00050)
- Pyrimidine ribonucleotide biosynthesis, UMP => UDP/UTP,CDP/CTP (M00052)
- Deoxyribonucleotide biosynthesis, ADP/GDP/CDP/UDP => dATP/dGTP/dCTP/dUTP (M00053)
- Pyrimidine deoxyribonucleotide biosynthesis, UDP => dTTP (M00938)
